Propanoate metabolism - Neisseria meningitidis 510612 (serogroup A)
KEGG pathway nmx00640
Organism: Neisseria meningitidis 510612 (serogroup A) (Prokaryotes > Bacteria > Betaproteobacteria > Neisseria)
Projected from a reference pathway through KEGG orthologs, so not all of it need apply to this organism.
Only part of this genome's gene assignments is listed here.
Class: Metabolism > Carbohydrate metabolism

[Methylcitrate cycle (module M00982, complete in this genome)]
1. Oxaloacetate + Propanoyl-CoA <=> 2-Methylcitrate. 2-Methylcitrate + CoA <=> Propanoyl-CoA + Oxaloacetate + H2O (R00931, EC 2.3.3.5). Catalysed by 2-methylcitrate synthase: prpC (NMA510612_2316).
2. 2-Methylcitrate => 2-Methyl-trans-aconitate. 2-Methylcitrate <=> 2-Methyl-trans-aconitate + H2O (R11263, EC 4.2.1.117). Catalysed by 2-methylcitrate dehydratase (2-methyl-trans-aconitate forming): acnA (NMA510612_2314).
3. 2-Methyl-trans-aconitate <=> (Z)-But-2-ene-1,2,3-tricarboxylate (R11264, EC 5.3.3.-). Catalysed by 2-methylaconitate isomerase: prpF (NMA510612_2313).
4. (Z)-But-2-ene-1,2,3-tricarboxylate <=> (2S,3R)-3-Hydroxybutane-1,2,3-tricarboxylate. (2S,3R)-3-Hydroxybutane-1,2,3-tricarboxylate <=> (Z)-But-2-ene-1,2,3-tricarboxylate + H2O (R04425, EC 4.2.1.99). Catalysed by aconitate hydratase 2 / 2-methylisocitrate dehydratase: acnB (NMA510612_1984).
5. (2S,3R)-3-Hydroxybutane-1,2,3-tricarboxylate <=> Succinate. (2S,3R)-3-Hydroxybutane-1,2,3-tricarboxylate <=> Pyruvate + Succinate (R00409, EC 4.1.3.30). Catalysed by methylisocitrate lyase: prpB (NMA510612_2317).
6. Succinate => Fumarate. Quinone + Succinate <=> Hydroquinone + Fumarate (R02164, EC 1.3.5.1). Catalysed by succinate dehydrogenase flavoprotein subunit: sdhA (NMA510612_1280); succinate dehydrogenase iron-sulfur subunit: sdhB (NMA510612_1281); succinate dehydrogenase cytochrome b subunit: sdhC (NMA510612_1278); succinate dehydrogenase membrane anchor subunit: sdhD (NMA510612_1279).
7. Fumarate => (S)-Malate. (S)-Malate <=> Fumarate + H2O (R01082, EC 4.2.1.2). Catalysed by fumarate hydratase, class I: fumA (NMA510612_2037); fumarate hydratase, class II: fumC (NMA510612_1864).
8. (S)-Malate => Oxaloacetate. (S)-Malate + Quinone <=> Oxaloacetate + Hydroquinone (R00361, EC 1.1.5.4). Catalysed by malate dehydrogenase (quinone): mqo (NMA510612_0351).

[Further reactions]
* Propanoyl phosphate <=> Propanoyl-CoA. Propanoyl-CoA + Orthophosphate <=> Propanoyl phosphate + CoA (R00921, EC 2.3.1.8). Catalysed by phosphate acetyltransferase: NMA510612_0942.
* Enzyme N6-(dihydrolipoyl)lysine => Enzyme N6-(lipoyl)lysine. Enzyme N6-(dihydrolipoyl)lysine + NAD+ <=> Enzyme N6-(lipoyl)lysine + NADH + H+ (R07618, EC 1.8.1.4). Catalysed by dihydrolipoyl dehydrogenase: lpdA2 (NMA510612_1276), lpdA1 (NMA510612_1287), lpdA (NMA510612_1723).
* Propanoate <=> Propanoyl phosphate. ATP + Propanoate <=> ADP + Propanoyl phosphate (R01353, EC 2.7.2.1). Catalysed by acetate kinase: ackA1 (NMA510612_1933), ackA2 (NMA510612_2311).
* Acetyl-CoA => Malonyl-CoA. ATP + Acetyl-CoA + HCO3- <=> ADP + Orthophosphate + Malonyl-CoA (R00742, EC 6.4.1.2). Catalysed by acetyl-CoA carboxylase, biotin carboxylase subunit: accC (NMA510612_0658); acetyl-CoA carboxylase carboxyl transferase subunit alpha: accA (NMA510612_1500); acetyl-CoA carboxylase carboxyl transferase subunit beta: accD (NMA510612_0986); acetyl-CoA carboxylase biotin carboxyl carrier protein: accB (NMA510612_0659).
* Succinate <=> Succinyl-CoA. ATP + Succinate + CoA <=> ADP + Orthophosphate + Succinyl-CoA (R00405, EC 6.2.1.5). Catalysed by succinyl-CoA synthetase alpha subunit: sucD (NMA510612_1290); succinyl-CoA synthetase beta subunit: sucC (NMA510612_1289).

[Modules complete in this genome]
* Methylcitrate cycle (M00982)
